Result_Y_pestis_iPC815 (ankueken/SCC): Threonine and Lysine Metabolism
Organism: an organism or community that the file does not name
18 reactions and 15 genes.

- 2;3-Dihydrodipicolinate + NADPH + H+ → NADP+ + 2;3;4;5-Tetrahydrodipicolinate in the cytosol. dihydrodipicolinate reductase (NADPH) (EC 1.3.1.26), encoded by YPO0480.
- Succinyl-CoA + 2;3;4;5-Tetrahydrodipicolinate + H2O → CoA + N-Succinyl-2-L-amino-6-oxoheptanedioate in the cytosol. tetrahydrodipicolinate succinylase (EC 2.3.1.117), encoded by YPO1041.
- N-Succinyl-2-L-amino-6-oxoheptanedioate + L-Glutamate → N-Succinyl-LL-2;6-diaminoheptanedioate + 2-Oxoglutarate in the cytosol. succinyldiaminopimelate transaminase, encoded by YPO1962.
- N-Succinyl-LL-2;6-diaminoheptanedioate + H2O → Succinate + LL-2;6-Diaminoheptanedioate in the cytosol. succinyl-diaminopimelate desuccinylase (EC 3.5.1.18), encoded by YPO3053.
- LL-2;6-Diaminoheptanedioate → meso-2;6-Diaminoheptanedioate in the cytosol. diaminopimelate epimerase (EC 5.1.1.7), encoded by YPO3845.
- meso-2;6-Diaminoheptanedioate → LL-2;6-Diaminoheptanedioate in the cytosol. diaminopimelate epimerase (EC 5.1.1.7), encoded by YPO3845.
- meso-2;6-Diaminoheptanedioate + H+ → L-Lysine + CO2 in the cytosol. diaminopimelate decarboxylase (EC 4.1.1.20), encoded by YPO0796.
- ATP + L-Homoserine → O-Phospho-L-homoserine + ADP + H+ in the cytosol. homoserine kinase (EC 2.7.1.39), encoded by YPO0460.
- O-Phospho-L-homoserine + H2O → Phosphate + L-Threonine in the cytosol. threonine synthase (EC 4.2.3.1), encoded by YPO0461.
- L-Threonine → Glycine + acetaldehyde in the cytosol. Threonine aldolase, encoded by YPO2907 or YPO1357.
- Glycine + acetaldehyde → L-Threonine in the cytosol. Threonine aldolase, encoded by YPO2907 or YPO1357.
- L-Aspartate + ATP → ADP + 4-Phospho-L-aspartate in the cytosol. aspartate kinase (EC 2.7.2.4), encoded by (YPO0459 or YPO3719) or YPO0116.
- ADP + 4-Phospho-L-aspartate → L-Aspartate + ATP in the cytosol. aspartate kinase (EC 2.7.2.4), encoded by (YPO0459 or YPO3719) or YPO0116.
- NADPH + 4-Phospho-L-aspartate + H+ → L-Aspartate 4-semialdehyde + Phosphate + NADP+ in the cytosol. aspartate-semialdehyde dehydrogenase (EC 1.2.1.11), encoded by YPO3949.
- L-Aspartate 4-semialdehyde + pyruvate → 2;3-Dihydrodipicolinate + 2 H2O + H+ in the cytosol. dihydrodipicolinate synthase, encoded by YPO3062.
- L-Aspartate 4-semialdehyde + Phosphate + NADP+ → NADPH + 4-Phospho-L-aspartate + H+ in the cytosol. aspartate-semialdehyde dehydrogenase (EC 1.2.1.11), encoded by YPO3949.
- L-Aspartate 4-semialdehyde + NADPH + H+ → NADP+ + L-Homoserine in the cytosol. homoserine dehydrogenase (NADPH) (EC 1.1.1.3), encoded by YPO0459.
- NADP+ + L-Homoserine → L-Aspartate 4-semialdehyde + NADPH + H+ in the cytosol. homoserine dehydrogenase (NADPH) (EC 1.1.1.3), encoded by YPO0459.

Genes: YPO0480, YPO0460, YPO0459, YPO3719, YPO0116, YPO0461, YPO1041, YPO3062, YPO3949, YPO3053, YPO2907, YPO1357, YPO1962, YPO3845, YPO0796